# Degradation of aromatic compounds - Paraneptunicella aestuarii
KEGG pathway paew01220
Organism: Paraneptunicella aestuarii (Prokaryotes > Bacteria > other Gammaproteobacteria > Paraneptunicella)
Projected from a reference pathway through KEGG orthologs, so not all of it need apply to this organism.
Class: Pathway map

[Reactions]
  2-Hydroxymuconate <=> gamma-Oxalocrotonate (R03966, EC 5.3.2.6). Catalysed by 4-oxalocrotonate tautomerase: pptA (KIH87_15835).
  4-Hydroxy-2-oxopentanoate => Pyruvate + Acetaldehyde. Acetaldehyde + Pyruvate <=> 4-Hydroxy-2-oxopentanoate (R00750, EC 4.1.3.39). Catalysed by 4-hydroxy 2-oxovalerate aldolase: KIH87_15160.
  2-Hydroxy-5-methyl-cis,cis-muconate <=> 2-Oxo-5-methyl-cis-muconate (R05389, EC 5.3.2.6). Catalysed by 4-oxalocrotonate tautomerase: pptA.
  trans-3-Hydroxycinnamate => trans-2,3-Dihydroxycinnamate. trans-3-Hydroxycinnamate + Oxygen + NADH + H+ <=> trans-2,3-Dihydroxycinnamate + H2O + NAD+ (R06787, EC 1.14.13.127). Catalysed by 3-(3-hydroxy-phenyl)propionate hydroxylase: KIH87_12060.
  Phenol => 4-Hydroxybenzoate. 4-Hydroxybenzoate <=> Phenol + CO2 (R01238, EC 4.1.1.61). Catalysed by flavin prenyltransferase: KIH87_18880.
  3-(3-Hydroxyphenyl)propanoic acid => 3-(2,3-Dihydroxyphenyl)propanoate. 3-(3-Hydroxyphenyl)propanoic acid + Oxygen + NADH + H+ <=> 3-(2,3-Dihydroxyphenyl)propanoate + H2O + NAD+ (R06786, EC 1.14.13.127). Catalysed by 3-(3-hydroxy-phenyl)propionate hydroxylase: KIH87_12060.
  1-Hydroxymethylnaphthalene => 1-Naphthaldehyde. 1-Hydroxymethylnaphthalene + NAD+ <=> 1-Naphthaldehyde + NADH + H+ (R06917, EC 1.1.1.1). Catalysed by S-(hydroxymethyl)glutathione dehydrogenase / alcohol dehydrogenase: KIH87_12635.
  (2-Naphthyl)methanol => 2-Naphthaldehyde. (2-Naphthyl)methanol + NAD+ <=> 2-Naphthaldehyde + NADH + H+ (R06927, EC 1.1.1.1). Catalysed by S-(hydroxymethyl)glutathione dehydrogenase / alcohol dehydrogenase: KIH87_12635.
